Ascorbate and aldarate metabolism in Yersinia enterocolitica subsp palearctica 647 5307
Subsystem of AGORA2 Yersinia enterocolitica subsp palearctica 647 5307, a genome-scale metabolic model of Yersinia enterocolitica subsp palearctica 647 5307, version 2.01. It holds 4 reactions and 5 genes.

reaction | equation | compartment | EC | gene rule | PMID
galactarate dehydratase | D-Galactarate → 5-Dehydro-4-deoxy-D-glucarate + H2O | cytosol | 4.2.1.42 | YEPA_RS00580 or WP_005162597.1 | -
glucarate dehydratase | D-glucarate(2-) → 5-Dehydro-4-deoxy-D-glucarate + H2O | cytosol | 4.2.1.40 | WP_005157442.1 | -
D-glucarate hydro-lyase | D-glucarate(2-) → 2-Dehydro-3-deoxy-D-glucarate + H2O | cytosol | 4.2.1.40 | WP_005157442.1 | -
L-Gulono-1,4-lactone lactonohydrolase | L-gulono-1,4-lactone + H2O ⇌ L-gulonate + H+ | cytosol | - | WP_005163999.1 or WP_005161343.1 | -